One subsystem of AGORA2 Enterococcus faecalis ERV68, a genome-scale metabolic model of Enterococcus faecalis ERV68, version 2.01: 5 reactions and 8 genes.

reaction | equation | compartment | EC | gene rule | PMID
CMP-N-acetylneuraminate:alpha-N-acetylneuraminyl-2,3-beta-D-galactoside alpha-2,8-N-acetylneuraminyltransferase | CMP-N-acetyl-beta-neuraminate(2-) + alpha-N-acetylneuraminosyl-(2->3)-beta-D-galactosyl-(1->4)-beta-D-glucosylceramide(1-) ⇌ CMP + GD3 + H+ | cytosol | - | HMPREF1338_RS06465 | -
CMP-N-acetylneuraminate:alpha-N-acetylneuraminyl-2,3-beta-D-galactoside alpha-2,8-N-acetylneuraminyltransferase | alpha-N-Acetylneuraminyl-2,3-beta-D-galactosyl-R + CMP-N-acetyl-beta-neuraminate(2-) ⇌ alpha-N-Acetylneuraminyl-2,8-alpha-N-acetylneuraminyl-2,3-beta-D- galactosyl-R + CMP + H+ | cytosol | - | HMPREF1338_RS06465 | -
Acylneuraminyl hydrolase | N-acetylneuraminate + GT1b ⇌ GQ1 + H2O | cytosol | - | HMPREF1338_RS16645 or WP_010715114.1 or HMPREF1338_RS16620 or HMPREF1338_RS10470 or HMPREF1338_RS06650 | -
Acylneuraminyl hydrolase | N-acetylneuraminate + D-galactosyl-N-acylsphingosine + H+ ⇌ N-Acetylneuraminyl-Galactosylceramide + H2O | cytosol | - | HMPREF1338_RS06650 or HMPREF1338_RS16620 or HMPREF1338_RS10470 or WP_010715114.1 or HMPREF1338_RS16645 | -
D-Galactosyl-N-acetyl-D-galactosaminyl-(N-acetylneuraminyl)-D- galactosyl-D-glucosylceramide galactohydrolase | ganglioside GM1 + H2O ⇌ N-Acetyl-D-galactosaminyl-1,4-beta-N-acetylneuraminyl-2,3-alpha-D- galactosyl-1,4-beta-D-glucosylceramide + D-Galactose | cytosol | - | WP_033591986.1 or HMPREF1338_RS09535 | -

Genes: HMPREF1338_RS06465, HMPREF1338_RS16645, WP_010715114.1, HMPREF1338_RS16620, HMPREF1338_RS10470, HMPREF1338_RS06650, WP_033591986.1, HMPREF1338_RS09535

Subsystem: N-glycan degradation